One subsystem of SRR9222513.asm1 (Gibbons-Lab/2021_microbiome_course_data), a genome-scale metabolic model of an organism or community that the file does not name: 6 reactions and 6 genes.
The model file names no subsystems; reactions are grouped by the subsystem or pathway that their identifiers have in BiGG, VMH, KEGG or MetaCyc, so a group may be only a fragment of its pathway.

- L-Glutamate + N-Acetyl-L-2-amino-6-oxopimelate <=> 2-Oxoglutarate + N6-Acetyl-LL-2,6-diaminoheptanedioate in the cytosol. E N-acetyl-L,L-diaminopimelate aminotransferase (EC 2.6.1.-), encoded by k141_26_8. Rhea 25315, 25316; KEGG R04467; MetaNetX MNXR95434.
- Acetyl-CoA + 2-Oxoglutarate + H2O + 2 H+ <=> CoA + 2 Hydroxybutane 1 2 4 tricarboxylate C7H7O7 in the cytosol. AACT, encoded by k141_221_8.
- 2 Hydroxybutane 1 2 4 tricarboxylate C7H7O7 <=> Homoisocitrate C7H7O7 in the cytosol. HCITI, no gene assigned.
- Homoisocitrate C7H7O7 + NAD+ <=> 2 Oxoadipate + CO2 + 3 H+ + NADH in the cytosol. HICITD, encoded by k141_221_8.
- H2O + N6-Acetyl-LL-2,6-diaminoheptanedioate <=> LL-2,6-Diaminoheptanedioate + Acetate in the cytosol. N-acetyl-L,L-diaminopimelate deacetylase (EC 3.5.1.47), encoded by k141_132_3 or k141_50_21 or k141_52_7. Rhea 20405, 20406; KEGG R02733; MetaNetX MNXR97140.
- 2,3-Dihydrodipicolinate + H+ + NADH => NAD+ + 2,3,4,5-Tetrahydrodipicolinate in the cytosol. Dihydrodipicolinate reductase (NADH) reversible (EC 1.3.1.26), encoded by k141_75_16. MetaNetX MNXR134417.

Genes: k141_221_8, k141_26_8, k141_132_3, k141_50_21, k141_52_7, k141_75_16

Subsystem: Lysine biosynthesis